De Novo Triacylglycerol Biosynthesis TG(14:1(9Z)/22:4(7Z,10Z,13Z,16Z)/22:6(4Z,7Z,10Z,13Z,16Z,19Z)) (SMP0073475, PW074491)

Organism: Bos taurus
Category: Metabolic

Description:
A triglyceride (TG, triacylglycerol, TAG, or triacylglyceride) is an ester derived from glycerol and three fatty acids. Triglycerides are the main constituents of body fat in humans and other animals, as well as vegetable fat. They are also present in the blood to enable the bidirectional transference of adipose fat and blood glucose from the liver, and are a major component of human skin oils (Wikipedia). De novo biosynthesis of triglycerides is also known as the phosphatidic acid pathway, and it is mainly associated with the liver and adipose tissue. All membrane-localized enzymes are coloured dark green in the image. First, dihydroxyacetone phosphate (or glycerone phosphate) from glycolysis is used by the cytosolic enzyme glycerol-3-phosphate dehydrogenase [NAD(+)] to synthesize sn-glycerol 3-phosphate. Second, the mitochondrial outer membrane enzyme glycerol-3-phosphate acyltransferase esterifies an acyl-group to the sn-1 position of sn-glycerol 3-phosphate to form 1-acyl-sn-glycerol 3-phosphate (lysophosphatidic acid or LPA). The next three steps are localized to the endoplasmic reticulum membrane. The enzyme 1-acyl-sn-glycerol-3-phosphate acyltransferase converts LPA into phosphatidic acid (1,2-diacyl-sn-glycerol 3-phosphate) by esterifying an acyl-group to the sn-2 position of the glycerol backbone. Next, magnesium-dependent phosphatidate phosphatase catalyzes the conversion of phosphatidic acid into diacylglycerol. Last, the enzyme diacylglycerol O-acyltransferase synthesizes triacylglycerol from diacylglycerol and a fatty acyl-CoA.

Proteins:
Glycerol-3-phosphate dehydrogenase [NAD(+)], cytoplasmic (GPD1, Q5EA88); Dihydroxyacetone phosphate acyltransferase (GNPAT, A4IF87); Lipin 1 (LPIN1, E1BPE8); Diacylglycerol O-acyltransferase 1 (DGAT1, Q8MK44); 1-acyl-sn-glycerol-3-phosphate acyltransferase alpha (AGPAT1, Q95JH2)

Metabolites:
Adrenoyl-CoA; Coenzyme A; DG(14:1(9Z)/22:4(7Z,10Z,13Z,16Z)/0:0); Dihydroxyacetone phosphate; Docosahexaenoyl-CoA; Glycerol 3-phosphate; Hydrogen Ion; LPA(14:1(9Z)/0:0); Myristoleoyl-CoA; NAD; NADH; PA(14:1(9Z)/22:4(7Z,10Z,13Z,16Z)); Phosphate; TG(14:1(9Z)/22:4(7Z,10Z,13Z,16Z)/22:6(4Z,7Z,10Z,13Z,16Z,19Z)); Water

Reactions:
1. NADH + Dihydroxyacetone phosphate + Hydrogen Ion => NAD + Glycerol 3-phosphate; catalysed by Glycerol-3-phosphate dehydrogenase [NAD(+)], cytoplasmic (GPD1)
2. Myristoleoyl-CoA + Glycerol 3-phosphate => Coenzyme A + LPA(14:1(9Z)/0:0); catalysed by Dihydroxyacetone phosphate acyltransferase (GNPAT)
3. Transport: LPA(14:1(9Z)/0:0) [Mitochondrial Outer Membrane] => LPA(14:1(9Z)/0:0) [Endoplasmic Reticulum Membrane]
4. LPA(14:1(9Z)/0:0) + Adrenoyl-CoA => Coenzyme A + PA(14:1(9Z)/22:4(7Z,10Z,13Z,16Z)); catalysed by 1-acyl-sn-glycerol-3-phosphate acyltransferase alpha (AGPAT1)
5. Water + PA(14:1(9Z)/22:4(7Z,10Z,13Z,16Z)) => DG(14:1(9Z)/22:4(7Z,10Z,13Z,16Z)/0:0) + Phosphate; catalysed by Lipin 1 (LPIN1)
6. Docosahexaenoyl-CoA + DG(14:1(9Z)/22:4(7Z,10Z,13Z,16Z)/0:0) => Coenzyme A + TG(14:1(9Z)/22:4(7Z,10Z,13Z,16Z)/22:6(4Z,7Z,10Z,13Z,16Z,19Z)); catalysed by Diacylglycerol O-acyltransferase 1 (DGAT1)

Linked pathways:
Glycolysis via Dihydroxyacetone phosphate